Alanine and Aspartate Metabolism in Vreelandella boliviensis LC1
Subsystem of iAL1080 - Vreelandella boliviensis LC1 genome-scale metabolic model (liandut/iAL1080_ModelQCer), a genome-scale metabolic model of Vreelandella boliviensis LC1. It holds 8 reactions and 9 genes.
The model file names no subsystems; reactions are grouped by the subsystem or pathway that their identifiers have in BiGG, VMH, KEGG or MetaCyc, so a group may be only a fragment of its pathway.

1. Alanine racemase (ALAR), EC 5.1.1.1
   L-Alanine ⇌ D-Alanine  (cytosol)
   Genes: EHJ92752_1 or EHJ93865_1

2. D-Amino acid dehydrogenase (DAAD), EC 1.4.99.1
   D-Alanine + Flavin adenine dinucleotide oxidized + H2O → Flavin adenine dinucleotide reduced + Ammonium + Pyruvate  (cytosol)
   Genes: EHJ94689_1

3. L-alanine transaminase (ALATA_L), EC 2.6.1.2
   2-Oxoglutarate + L-Alanine ⇌ L-Glutamate + Pyruvate  (cytosol)
   Genes: EHJ93113_1 or EHJ93872_1

4. Aspartate transaminase (ASPTA), EC 2.6.1.1, 2.6.1.-
   2-Oxoglutarate + L-Aspartate ⇌ L-Glutamate + Oxaloacetate  (cytosol)
   Genes: EHJ91945_1 or EHJ94515_1

5. L-asparaginase (ASNNpp), EC 3.5.1.1, 3.5.1.38, 3.5.5.4
   L-Asparagine + H2O → L-Aspartate + Ammonium  (periplasm)
   Genes: EHJ92815_1

6. L-asparaginase (ASNN), EC 3.5.1.1, 3.5.1.38, 3.5.5.4
   L-Asparagine + H2O → L-Aspartate + Ammonium  (cytosol)
   Genes: EHJ92815_1

7. L-aspartate oxidase (ASPO1), EC 1.4.3.16, 1.4.3.2
   L-Aspartate + H2O + O2 → Hydrogen peroxide + Ammonium + Oxaloacetate  (cytosol)
   Genes: EHJ92310_1

8. Asparagine synthetase (ASNS3)
   L-Aspartate + ATP + Ammonia → ADP + L-Asparagine + Phosphate  (cytosol)